A KEGG organism pathway
Organism: Paenibacillus sp. lzh-N1 (Prokaryotes > Bacteria > Bacilli > Paenibacillus)
The steps and any description are KEGG's general ones. This genome's genes are matched to them by orthology.
Only part of this genome's gene assignments is listed here.

[Reactions]
- Uroporphyrinogen III => Precorrin 2. 2 S-Adenosyl-L-methionine + Uroporphyrinogen III <=> 2 S-Adenosyl-L-homocysteine + Precorrin 2 (R03194, EC 2.1.1.107). Catalysed by uroporphyrinogen III methyltransferase / synthase: cobA (C0638_14010).
- Cobalt-sirohydrochlorin => Cobalt-factor III. Cobalt-sirohydrochlorin + S-Adenosyl-L-methionine <=> Cobalt-factor III + S-Adenosyl-L-homocysteine (R05808, EC 2.1.1.151). Catalysed by precorrin-2/cobalt-factor-2 C20-methyltransferase: cobI (C0638_09605).
- Cobalt-factor III => Cobalt-precorrin 4. S-Adenosyl-L-methionine + Cobalt-factor III + Reduced acceptor <=> S-Adenosyl-L-homocysteine + Cobalt-precorrin 4 + Acceptor (R11580, EC 2.1.1.272). Catalysed by cobalt-factor III methyltransferase: cobJ (C0638_09575).
- Cobalt-precorrin 4 => Cobalt-precorrin 5A. Cobalt-precorrin 4 + S-Adenosyl-L-methionine <=> Cobalt-precorrin 5A + S-Adenosyl-L-homocysteine (R05810, EC 2.1.1.271). Catalysed by precorrin-4/cobalt-precorrin-4 C11-methyltransferase: cobM (C0638_09610).
- Cobalt-precorrin 6 => Cobalt-dihydro-precorrin 6. Cobalt-precorrin 6 + NADH + H+ <=> Cobalt-dihydro-precorrin 6 + NAD+ (R05812, EC 1.3.1.106). Catalysed by precorrin-6A/cobalt-precorrin-6A reductase: cobK (C0638_09585).
- Cobalt-dihydro-precorrin 6 => Cobalt-precorrin 7. Cobalt-dihydro-precorrin 6 + S-Adenosyl-L-methionine <=> Cobalt-precorrin 7 + S-Adenosyl-L-homocysteine + CO2 (R07774, EC 2.1.1.196). Catalysed by precorrin-6B C5,15-methyltransferase / cobalt-precorrin-6B C5,C15-methyltransferase: C0638_09600.
- Cobalt-precorrin 7 => Cobalt-precorrin 8. Cobalt-precorrin 7 + S-Adenosyl-L-methionine <=> Cobalt-precorrin 8 + S-Adenosyl-L-homocysteine (R07775, EC 2.1.1.289). Catalysed by precorrin-6B C5,15-methyltransferase / cobalt-precorrin-6B C5,C15-methyltransferase: C0638_09600.
- Precorrin 2 => Precorrin 3A. S-Adenosyl-L-methionine + Precorrin 2 <=> S-Adenosyl-L-homocysteine + Precorrin 3A + H+ (R03948, EC 2.1.1.130). Catalysed by precorrin-2/cobalt-factor-2 C20-methyltransferase: cobI.
- Precorrin 4 => Precorrin 5. S-Adenosyl-L-methionine + Precorrin 4 <=> S-Adenosyl-L-homocysteine + Precorrin 5 (R05181, EC 2.1.1.133). Catalysed by precorrin-4/cobalt-precorrin-4 C11-methyltransferase: cobM.
- Precorrin 6X => Precorrin 6Y. Precorrin 6Y + NADP+ <=> Precorrin 6X + NADPH + H+ (R05150, EC 1.3.1.54). Catalysed by precorrin-6A/cobalt-precorrin-6A reductase: cobK.
- Precorrin 6Y => Precorrin 8X. 2 S-Adenosyl-L-methionine + Precorrin 6Y <=> 2 S-Adenosyl-L-homocysteine + Precorrin 8X + CO2 (R05149, EC 2.1.1.132). Catalysed by precorrin-6B C5,15-methyltransferase / cobalt-precorrin-6B C5,C15-methyltransferase: C0638_09600.
- Hydroxymethylbilane => Uroporphyrinogen III. Hydroxymethylbilane <=> Uroporphyrinogen III + H2O (R03165, EC 4.2.1.75). Catalysed by uroporphyrinogen III methyltransferase / synthase: cobA.
- Uroporphyrinogen III => Coproporphyrinogen III. Uroporphyrinogen III <=> Coproporphyrinogen III + 4 CO2 (R03197, EC 4.1.1.37). Catalysed by uroporphyrinogen decarboxylase: C0638_24305.
- Adenosyl cobyrinate hexaamide => Adenosyl cobinamide. ATP + Adenosyl cobyrinate hexaamide + (R)-1-Aminopropan-2-ol <=> ADP + Orthophosphate + Adenosyl cobinamide (R07302, EC 6.3.1.10). Catalysed by adenosylcobinamide-phosphate synthase: cobD (C0638_01045).
- Adenosyl cobyrinate hexaamide => Adenosyl cobinamide phosphate. Adenosyl cobyrinate hexaamide + D-1-Aminopropan-2-ol O-phosphate + ATP <=> Adenosyl cobinamide phosphate + ADP + Orthophosphate (R06529, EC 6.3.1.10). Catalysed by adenosylcobinamide-phosphate synthase: cobD.
- Dimethylbenzimidazole => N1-(5-Phospho-alpha-D-ribosyl)-5,6-dimethylbenzimidazole. Nicotinate D-ribonucleotide + Dimethylbenzimidazole <=> Nicotinate + N1-(5-Phospho-alpha-D-ribosyl)-5,6-dimethylbenzimidazole + H+ (R04148, EC 2.4.2.21). Catalysed by nicotinate-nucleotide--dimethylbenzimidazole phosphoribosyltransferase: cobT (C0638_01020).
- Adenosine-GDP-cobinamide + alpha-Ribazole => Cobamide coenzyme. Cobamide coenzyme + GMP <=> Adenosine-GDP-cobinamide + alpha-Ribazole (R05223, EC 2.7.8.26). Catalysed by adenosylcobinamide-GDP ribazoletransferase: cobS (C0638_01010).
- Uroporphyrinogen I => Coproporphyrinogen I. Uroporphyrinogen I <=> Coproporphyrinogen I + 4 CO2 (R04972, EC 4.1.1.37). Catalysed by uroporphyrinogen decarboxylase: C0638_24305.

Name of this pathway: Porphyrin metabolism - Paenibacillus sp. lzh-N1
KEGG pathway plzh00860
Class: Metabolism > Metabolism of cofactors and vitamins

[Modules complete in this genome]
- Heme biosynthesis, plants and bacteria, glutamate => heme (M00121)
- Cobalamin biosynthesis, cobyrinate a,c-diamide => cobalamin (M00122)
